Fructose and mannose metabolism in Ureaplasma urealyticum serovar 10 str ATCC 33699
Subsystem of AGORA2 Ureaplasma urealyticum serovar 10 str ATCC 33699, a genome-scale metabolic model of Ureaplasma urealyticum serovar 10 str ATCC 33699, version 2.01. It holds 5 reactions and 3 genes.

1. D-Fructose 1-Phosphate D-Glyceraldehyde-3-Phosphate-Lyase, EC 4.1.2.13
   D-Fructose 1-phosphate <-> Dihydroxyacetone phosphate + D-Glyceraldehyde  (cytosol)
   Genes: UUR10_RS03415
   Rhea 30854; KEGG R02568; MetaNetX MNXR99460

2. ITP:D-fructose-6-phosphate 1-phosphotransferase
   D-Fructose 6-phosphate + ITP(3-) <-> D-Fructose 1,6-bisphosphate + H+ + IDP(3-)  (cytosol)
   Genes: UUR10_RS00475

3. Phosphomannomutase, EC 5.4.2.8
   D-Mannose 1-phosphate <-> D-Mannose 6-phosphate  (cytosol)
   Genes: WP_004025712.1
   Rhea 11143; KEGG R01818; MetaNetX MNXR101729

4. UTP:D-Fructose-6-Phosphate 1-Phosphotransferase
   D-Fructose 6-phosphate + UTP -> D-Fructose 1,6-bisphosphate + H+ + UDP  (cytosol)
   Genes: UUR10_RS00475
   MetaNetX MNXR105312

5. UTP:D-Tagatose 6-phosphate 1-phosphotransferase
   D-Tagatose 6-phosphate + UTP <-> H+ + D-Tagatose 1,6-biphosphate + UDP  (cytosol)
   Genes: UUR10_RS00475

Genes: UUR10_RS03415, UUR10_RS00475, WP_004025712.1